ModelinRefCondition_fad_c (bgoli/cbmpy-dev): Porphyrin and chlorophyll metabolism
Organism: an organism or community that the file does not name
19 reactions.
The model file names no subsystems; reactions are grouped by the subsystem or pathway that their identifiers have in BiGG, VMH, KEGG or MetaCyc, so a group may be only a fragment of its pathway.

reaction | equation | compartment | EC | gene rule | PMID
PC6AR: precorrin-6A reductase | H+ + Nicotinamide adenine dinucleotide phosphate - reduced + Precorrin 6A -> Nicotinamide adenine dinucleotide phosphate + Precorrin 6B | cytosol | 1.3.1.54 | - | -
PC6YM: precorrin-6Y C5,15-methyltransferase (decarboxylating) | 2 S-Adenosyl-L-methionine + Precorrin 6B -> 2 H+ + CO2 + 2 S-Adenosyl-L-homocysteine + Precorrin 8 | cytosol | 2.1.1.132 | - | -
R05224: Hydrogenobyrinate  <=> Hydrogenobyrinate a,c diamide | 2 ATP + H2O + 2 L-Glutamine + Reduced ferredoxin + Hydrogenobyrinate -> 2 ADP + H+ + Diphosphate + 2 L-Glutamate + Oxidized ferredoxin + Hydrogenobyrinate a,c diamide | cytosol | - | - | -
CHPHYS: chlorophyll a synthase | H+ + Chlorophyllide a + Phytyl diphosphate -> Diphosphate + Chlorophyll a | cytosol | 2.5.1.62 | - | -
PC20M: precorrin-2 C20-methyltransferase | S-Adenosyl-L-methionine + dihydrosirohydrochlorin -> H+ + S-Adenosyl-L-homocysteine + Precorrin 3 A | cytosol | 2.1.1.130 | - | -
R05217: Precorrin 3A + Oxygen <=> Precorrin 3B | H+ + 0.5 O2 + Precorrin 3 A -> Precorrin 3B | cytosol | - | - | -
PC17M: precorrin-3B C17-methyltransferase | S-Adenosyl-L-methionine + Precorrin 3B -> 3 H+ + S-Adenosyl-L-homocysteine + Precorrin 4 | cytosol | 2.1.1.131 | - | -
PC11M: precorrin-4 C11-methyltransferase | S-Adenosyl-L-methionine + Precorrin 4 -> H+ + S-Adenosyl-L-homocysteine + Precorrin 5 | cytosol | 2.1.1.133 | - | -
CYRDAAT: cob(I)yrinic acid a,c-diamide adenosyltransferase | ATP + H+ + Cob(I)yrinate a,c diamide -> Adenosyl cobyrinate diamide + Inorganic triphosphate | cytosol | 2.5.1.17 | - | -
UPPDC2: uroporphyrinogen decarboxylase (uroporphyrinogen I) | 4 H+ + Uroporphyrinogen I -> 4 CO2 + Coproporphyrinogen I | cytosol | 4.1.1.37 | - | -
MPML: Mg-protoporphyrin IX magnesium-lyase | ATP + H2O + Protoporphyrin + magnesium <-> ADP + 3 H+ + Phosphate + Magnesium protoporphyrin | cytosol | 6.6.1.1 | - | -
MPOMT: S-adenosyl-L-methionine_magnesium-protoporphyrin-IX O-methyltransferase | S-Adenosyl-L-methionine + Magnesium protoporphyrin -> S-Adenosyl-L-homocysteine + Magnesium protoporphyrin monomethyl ester | cytosol | 2.1.1.11 | - | -
MPOMC2: magnesium-protoporphyrin-IX 13-monomethyl ester,NADPH_h2o oxidoreductase (hydroxylating) | H2O + Nicotinamide adenine dinucleotide phosphate + Magnesium protoporphyrin monomethyl ester -> H+ + Nicotinamide adenine dinucleotide phosphate - reduced + 13(1)-Hydroxy-magnesium-protoporphyrin IX 13-monomethyl ester | cytosol | - | - | -
MPOMMM: magnesium-protoporphyrin-IX 13-monomethyl ester,NADPH_oxygen oxidoreductase (hydroxylating) | H+ + O2 + Nicotinamide adenine dinucleotide phosphate - reduced + 13(1)-Hydroxy-magnesium-protoporphyrin IX 13-monomethyl ester -> 2 H2O + Nicotinamide adenine dinucleotide phosphate + 13(1)-Oxo-magnesium-protoporphyrin IX 13-monomethyl ester | cytosol | 1.14.13.81 | - | -
MPOMOR: magnesium-protoporphyrin-IX 13-monomethyl ester NADPH_oxygen oxidoreductase (hydroxylating) | H+ + O2 + Nicotinamide adenine dinucleotide phosphate - reduced + 13(1)-Oxo-magnesium-protoporphyrin IX 13-monomethyl ester -> 2 H2O + Nicotinamide adenine dinucleotide phosphate + Divinylprotochlorophyllide | cytosol | 1.14.13.81 | - | -
DVOCHR: divinyl protochlorophyllide a 8-vinyl-reductase | H+ + Nicotinamide adenine dinucleotide phosphate - reduced + Divinylprotochlorophyllide -> Nicotinamide adenine dinucleotide phosphate + Protochlorophyllide | cytosol | 1.3.1.75 | - | -
MPOMOR2: magnesium-protoporphyrin-IX 13-monomethyl ester,NADPH | Nicotinamide adenine dinucleotide phosphate + 13(1)-Oxo-magnesium-protoporphyrin IX 13-monomethyl ester -> H+ + Nicotinamide adenine dinucleotide phosphate - reduced + Divinylprotochlorophyllide | cytosol | - | - | -
MPOMMM2: magnesium-protoporphyrin-IX 13-monomethyl ester,NADPH | Nicotinamide adenine dinucleotide phosphate + 13(1)-Hydroxy-magnesium-protoporphyrin IX 13-monomethyl ester -> H+ + Nicotinamide adenine dinucleotide phosphate - reduced + 13(1)-Oxo-magnesium-protoporphyrin IX 13-monomethyl ester | cytosol | - | - | -
MPOMC1: magnesium-protoporphyrin-IX 13-monomethyl ester,NADPH_oxygen oxidoreductase (hydroxylating) | H+ + O2 + Nicotinamide adenine dinucleotide phosphate - reduced + Magnesium protoporphyrin monomethyl ester -> H2O + Nicotinamide adenine dinucleotide phosphate + 13(1)-Hydroxy-magnesium-protoporphyrin IX 13-monomethyl ester | cytosol | 1.14.13.81 | - | -